One subsystem of lys_ana (SBRG/MetPath), a genome-scale metabolic model of Escherichia coli str. K-12 substr. MG1655: 13 reactions and 16 genes.

- Dopamine + H2O + O2 => 3,4-Dihydroxyphenylacetaldehyde + Hydrogen peroxide + Ammonium in the periplasm. 4-(2-Aminoethyl)-1,2-benzenediol:oxygen oxidoreductase(deaminating)(flavin-containing) (EC 1.4.3.21, 1.4.3.4, 1.4.9.2), encoded by tynA.
- Allantoin + H2O => Allantoate + H+ in the cytosol. Allantoinase (EC 3.5.2.5), encoded by allB.
- Cyanate + 3 H+ + Bicarbonate => 2 CO2 + Ammonium in the cytosol. Cyanate aminohydrolase (EC 4.2.1.104), encoded by cynS.
- H+ + NADH + 2 Nitric oxide => H2O + Nitrous oxide + NAD+ in the cytosol. NADH:flavorubredoxin oxidoreductase (EC 1.7.1.14), encoded by norV and norW.
- Ubiquinol-8 [cytosol] + Nitrate [periplasm] => Ubiquinone-8 [cytosol] + H2O [periplasm] + Nitrite [periplasm]. Nitrate reductase (Ubiquinol-8), encoded by (napB and napA) and napC and napG and napH.
- 3 Ubiquinol-8 [cytosol] + 2 H+ [periplasm] + Nitrite [periplasm] => 3 Ubiquinone-8 [cytosol] + 2 H2O [periplasm] + Ammonium [periplasm]. Nitrite Reductase (Ubiquinole-8, periplasm), encoded by nrfA and nrfB and nrfC and nrfD.
- 3 Menaquinol 8 [cytosol] + 2 H+ [periplasm] + Nitrite [periplasm] => 3 Menaquinone 8 [cytosol] + 2 H2O [periplasm] + Ammonium [periplasm]. Nitrite Reductase (Menaquinole-8, periplasm), encoded by nrfA and nrfB and nrfC and nrfD.
- Menaquinol 8 [cytosol] + Nitrate [periplasm] => Menaquinone 8 [cytosol] + H2O [periplasm] + Nitrite [periplasm]. Nitrate reductase (Menaquinol-8) (periplasm) (EC 1.7.99.4), encoded by (napB and napA) and napC.
- NADH + 2 Nitric oxide + 2 O2 => H+ + NAD+ + 2 Nitrate in the cytosol. Nitric oxide dioxygenase (EC 1.14.12.17), encoded by hmp.
- NADPH + 2 Nitric oxide + 2 O2 => H+ + NADP+ + 2 Nitrate in the cytosol. Nitric oxide dioxygenase (EC 1.14.12.17), encoded by hmp.
- H2O + O2 + Phenethylamine => Hydrogen peroxide + Ammonium + Phenylacetaldehyde in the periplasm. Phenethylamine oxidase (EC 1.4.3.21, 1.4.3.22, 1.4.3.4), encoded by tynA.
- H2O + O2 + Tyramine => 4-Hydroxyphenylacetaldehyde + Hydrogen peroxide + Ammonium in the periplasm. Tyramine:oxygen oxidoreductase(deaminating)(flavin-containing) (periplasm) (EC 1.4.3.21, 1.4.3.22, 1.4.3.4), encoded by tynA.
- 2 H+ + H2O + (-)-Ureidoglycolate => CO2 + Glyoxylate + 2 Ammonium in the cytosol. Ureidoglycolate hydrolase (EC 3.5.1.116, 3.5.3.19), encoded by allA.

Genes: tynA, allB, cynS, norV, norW, napB, napA, napC, napG, napH, hmp, nrfA, nrfB, nrfC, nrfD, allA

Subsystem: Nitrogen Metabolism